Pathway: Valine, leucine and isoleucine degradation - Methylophilus sp. DW102
KEGG pathway medz00280
Organism: Methylophilus sp. DW102 (Prokaryotes > Bacteria > Betaproteobacteria > Methylophilus)
Genes are placed on KEGG's reference pathway by orthology. The organism may not use every step.
Only part of this genome's gene assignments is listed here.
Class: Metabolism > Amino acid metabolism

Reactions
- L-Leucine <=> 4-Methyl-2-oxopentanoate. L-Leucine + 2-Oxoglutarate <=> 4-Methyl-2-oxopentanoate + L-Glutamate (R01090, EC 2.6.1.42). Catalysed by branched-chain amino acid aminotransferase: MTDW_05170.
- Enzyme N6-(dihydrolipoyl)lysine => Enzyme N6-(lipoyl)lysine. Enzyme N6-(dihydrolipoyl)lysine + NAD+ <=> Enzyme N6-(lipoyl)lysine + NADH + H+ (R07618, EC 1.8.1.4). Catalysed by dihydrolipoyl dehydrogenase: lpdA (MTDW_09750).
- L-Valine <=> 3-Methyl-2-oxobutanoic acid. L-Valine + 2-Oxoglutarate <=> 3-Methyl-2-oxobutanoic acid + L-Glutamate (R01214, EC 2.6.1.42). Catalysed by branched-chain amino acid aminotransferase: MTDW_05170.
- L-Isoleucine <=> (S)-3-Methyl-2-oxopentanoic acid. L-Isoleucine + 2-Oxoglutarate <=> (S)-3-Methyl-2-oxopentanoic acid + L-Glutamate (R02199, EC 2.6.1.42). Catalysed by branched-chain amino acid aminotransferase: MTDW_05170.
- L-3-Aminoisobutanoate <=> (S)-Methylmalonate semialdehyde. L-3-Aminoisobutanoate + 2-Oxoglutarate <=> (S)-Methylmalonate semialdehyde + L-Glutamate (R04188, EC 2.6.1.22). Catalysed by 4-aminobutyrate aminotransferase / (S)-3-amino-2-methylpropionate transaminase / 5-aminovalerate transaminase: MTDW_05800.
